Glycerolipid and Glycerophospholipid Metabolism (Bacteria) in an organism or community that the file does not name
Subsystem of 2015_07_31_model (marichards/methanococcus), a genome-scale metabolic model of an organism or community that the file does not name. It holds 30 reactions and 5 genes.

1. isohexadecanoyl-phosphatidate cytidylyltransferase (rxn10225_c0), EC 2.7.7.41
   1_2-diisohexadecanoyl-sn-glycerol_3-phosphate + CTP ⇌ CDP-1_2-diisohexadecanoylglycerol + PPi  (cytosol)
   Genes: mmp1698

2. isohexadecanoyl-CDPdiacylglycerol-serine O-phosphatidyltransferase (rxn10231_c0), EC 2.7.8.8
   L-Serine + CDP-1_2-diisohexadecanoylglycerol → H + CMP + Diisohexadecanoylphosphatidylserine  (cytosol)
   Genes: mmp1171

3. CDP-diacylglycerol synthetase (n-C18:0) (rxn08311_c0), EC 2.7.7.41
   CTP + 1_2-dioctadecanoyl-sn-glycerol_3-phosphate ⇌ PPi + CDP-1_2-dioctadecanoylglycerol  (cytosol)
   Genes: mmp1698

4. Phosphatidylserine syntase (n-C18:0) (rxn09210_c0), EC 2.7.8.8
   L-Serine + CDP-1_2-dioctadecanoylglycerol → H + CMP + phosphatidylserine_dioctadecanoyl  (cytosol)
   Genes: mmp1171

5. anteisoheptadecanoyl-phosphatidate cytidylyltransferase (rxn10221_c0), EC 2.7.7.41
   CTP + 1_2-dianteisoheptadecanoyl-sn-glycerol_3-phosphate ⇌ PPi + CDP-1_2-dianteisoheptadecanoylglycerol  (cytosol)
   Genes: mmp1698

6. anteisoheptadecanoyl-CDPdiacylglycerol-serine O-phosphatidyltransferase (rxn10227_c0), EC 2.7.8.8
   L-Serine + CDP-1_2-dianteisoheptadecanoylglycerol → H + CMP + Dianteisoheptadecanoylphosphatidylserine  (cytosol)
   Genes: mmp1171

7. CDP-diacylglycerol synthetase (n-C14:1) (rxn08308_c0), EC 2.7.7.41
   CTP + 1_2-ditetradec-7-enoyl-sn-glycerol_3-phosphate ⇌ PPi + CDP-1_2-ditetradec-7-enoylglycerol  (cytosol)
   Genes: mmp1698

8. Phosphatidylserine syntase (n-C14:1) (rxn09207_c0), EC 2.7.8.8
   L-Serine + CDP-1_2-ditetradec-7-enoylglycerol → H + CMP + phosphatidylserine_ditetradec-7-enoyl  (cytosol)
   Genes: mmp1171

9. CDP-diacylglycerol synthetase (n-C16:0) (rxn08309_c0), EC 2.7.7.41
   CTP + 1_2-dihexadecanoyl-sn-glycerol_3-phosphate ⇌ PPi + CDP-1_2-dihexadecanoylglycerol  (cytosol)
   Genes: mmp1698

10. Phosphatidylserine syntase (n-C16:0) (rxn09208_c0), EC 2.7.8.8
   L-Serine + CDP-1_2-dihexadecanoylglycerol → H + CMP + phosphatidylserine_dihexadecanoyl  (cytosol)
   Genes: mmp1171

11. CDP-diacylglycerol synthetase (n-C18:1) (rxn08312_c0), EC 2.7.7.41
   CTP + 1_2-dioctadec-11-enoyl-sn-glycerol_3-phosphate ⇌ PPi + CDP-1_2-dioctadec-11-enoylglycerol  (cytosol)
   Genes: mmp1698

12. Phosphatidylserine syntase (n-C18:1) (rxn09211_c0), EC 2.7.8.8
   L-Serine + CDP-1_2-dioctadec-11-enoylglycerol → H + CMP + phosphatidylserine_dioctadec-11-enoyl  (cytosol)
   Genes: mmp1171

13. Glycerol:NAD+ oxidoreductase (rxn00763_c0), EC 1.1.1.1, 1.1.1.2, 1.1.1.21, 1.1.1.72
   NAD + Glycerol ⇌ H + NADH + D-Glyceraldehyde  (cytosol)
   Genes: mmp0802

14. isotetradecanoyl-phosphatidate cytidylyltransferase (rxn10222_c0), EC 2.7.7.41
   CTP + 1_2-diisotetradecanoyl-sn-glycerol_3-phosphate ⇌ PPi + CDP-1_2-diisotetradecanoylglycerol  (cytosol)
   Genes: mmp1698

15. isotetradecanoyl-CDPdiacylglycerol-serine O-phosphatidyltransferase (rxn10228_c0), EC 2.7.8.8
   L-Serine + CDP-1_2-diisotetradecanoylglycerol → H + CMP + Diisotetradecanoylphosphatidylserine  (cytosol)
   Genes: mmp1171

16. CDP-diacylglycerol synthetase (n-C14:0) (rxn08307_c0), EC 2.7.7.41
   CTP + 1_2-ditetradecanoyl-sn-glycerol_3-phosphate ⇌ PPi + CDP-1_2-ditetradecanoylglycerol  (cytosol)
   Genes: mmp1698

17. Phosphatidylserine syntase (n-C14:0) (rxn09206_c0), EC 2.7.8.8
   L-Serine + CDP-1_2-ditetradecanoylglycerol → H + CMP + phosphatidylserine_ditetradecanoyl  (cytosol)
   Genes: mmp1171

18. isopentadecanoyl-phosphatidate cytidylyltransferase (rxn10223_c0), EC 2.7.7.41
   CTP + 1_2-diisopentadecanoyl-sn-glycerol_3-phosphate ⇌ PPi + CDP-1_2-diisopentadecanoylglycerol  (cytosol)
   Genes: mmp1698

19. isopentadecanoyl-CDPdiacylglycerol-serine O-phosphatidyltransferase (rxn10229_c0), EC 2.7.8.8
   L-Serine + CDP-1_2-diisopentadecanoylglycerol → H + CMP + Diisopentadecanoylphosphatidylserine  (cytosol)
   Genes: mmp1171

20. Ethanol:NAD+ oxidoreductase (rxn00543_c0), EC 1.1.1.1, 1.1.1.71
   NAD + Ethanol ⇌ H + NADH + Acetaldehyde  (cytosol)
   Genes: mmp0802

21. CDP-diacylglycerol synthetase (n-C12:0) (rxn08306_c0), EC 2.7.7.41
   CTP + 1_2-didodecanoyl-sn-glycerol_3-phosphate ⇌ PPi + CDP-1_2-didodecanoylglycerol  (cytosol)
   Genes: mmp1698

22. Phosphatidylserine syntase (n-C12:0) (rxn09205_c0), EC 2.7.8.8
   L-Serine + CDP-1_2-didodecanoylglycerol → H + CMP + phosphatidylserine_didodecanoyl  (cytosol)
   Genes: mmp1171

23. anteisopentadecanoyl-phosphatidate cytidylyltransferase (rxn10224_c0), EC 2.7.7.41
   CTP + 1_2-dianteisopentadecanoyl-sn-glycerol_3-phosphate ⇌ CDP-1_2-dianteisopentadecanoylglycerol + PPi  (cytosol)
   Genes: mmp1698

24. anteisopentadecanoyl-CDPdiacylglycerol-serine O-phosphatidyltransferase (rxn10230_c0), EC 2.7.8.8
   L-Serine + CDP-1_2-dianteisopentadecanoylglycerol → H + Dianteisopentadecanoylphosphatidylserine + CMP  (cytosol)
   Genes: mmp1171

25. CDP-diacylglycerol synthetase (n-C16:1) (rxn08310_c0), EC 2.7.7.41
   CTP + 1_2-dihexadec-9-enoyl-sn-glycerol_3-phosphate ⇌ PPi + CDP-1_2-dihexadec-9-enoylglycerol  (cytosol)
   Genes: mmp1698

26. Phosphatidylserine syntase (n-C16:1) (rxn09209_c0), EC 2.7.8.8
   L-Serine + CDP-1_2-dihexadec-9-enoylglycerol → H + CMP + phosphatidylserine_dihexadec-9-enoyl  (cytosol)
   Genes: mmp1171

27. D-Glyceraldehyde-3-phosphate ketol-isomerase (rxn00747_c0), EC 5.3.1.1
   Glyceraldehyde3-phosphate ⇌ Glycerone-phosphate  (cytosol)
   Genes: mmp0687

28. isoheptadecanoyl-phosphatidate cytidylyltransferase (rxn10220_c0), EC 2.7.7.41
   CTP + 1_2-diisoheptadecanoyl-sn-glycerol_3-phosphate ⇌ PPi + CDP-1_2-diisoheptadecanoylglycerol  (cytosol)
   Genes: mmp1698

29. isoheptadecanoyl-CDPdiacylglycerol-serine O-phosphatidyltransferase (rxn10226_c0), EC 2.7.8.8
   L-Serine + CDP-1_2-diisoheptadecanoylglycerol → H + CMP + Diisoheptadecanoylphosphatidylserine  (cytosol)
   Genes: mmp1171

30. aldehyde dehydrogenase (aminoacetaldehyde, NAD) (rxn05735_c0)
   H2O + NAD + Aminoacetaldehyde → 2 H + NADH + Glycine  (cytosol)
   Genes: mmp1487

Genes: mmp1171, mmp1698, mmp0802, mmp0687, mmp1487